Gut microbiome atlas model msp_0713: D-Alanine metabolism
Organism: [Clostridium] citroniae (metagenomic species pangenome msp_0713)
4 reactions.
The model file names no subsystems; reactions are grouped by the subsystem or pathway that their identifiers have in BiGG, VMH, KEGG or MetaCyc, so a group may be only a fragment of its pathway.

1. L-Alanine racemase (rxn00283), EC 5.1.1.1
   L-Alanine <=> D-Alanine  (cytosol)

2. D-Alanine:2-oxoglutarate aminotransferase (rxn00849), EC 2.6.1.21
   2-Oxoglutarate + D-Alanine <=> Pyruvate + D-Glutamate  (cytosol)

3. D-AlanineD-Alanine ligase (ADP-forming) (rxn00851), EC 6.3.2.4
   ATP + 2 D-Alanine => ADP + Phosphate + H+ + Ala-Ala  (cytosol)

4. D-Alanine:poly(ribitol phosphate) ligase (AMP-forming) (rxn06227), EC 6.1.1.13
   ATP + D-Alanine + (Ribitol phosphate)n <=> PPi + AMP + O-D-Alanyl-poly(ribitol phosphate)  (cytosol)